output_orthofinder_from_ec042 (PaulineGHG/aucomana): purine nucleobases degradation II (anaerobic)
Organism: an organism or community that the file does not name
13 reactions and 16 genes.

1. Acetate kinase
   ATP + acetate ⇌ ADP + acetyl phosphate  (cytosol)
   Genes: (EcHS_A3303) or (EcHS_A2446)

2. phosphate acetyltransferase
   phosphate + acetyl-CoA ⇌ acetyl phosphate + CoA  (cytosol)
   Genes: EcHS_A2447

3. guanine deaminase
   H+ + H2O + guanine → ammonium + xanthine  (cytosol)
   Genes: EcHS_A3043

4. xanthine dehydrogenase
   xanthine + H2O + NAD+ ⇌ urate + NADH + H+  (cytosol)
   Genes: (EcHS_A3028) or (EcHS_A3027) or (EcHS_A3026)

5. L-serine dehydratase 2 (L-serine deaminase 2)
   L-serine → H2O + 2-aminoprop-2-enoate  (cytosol)
   Genes: (EcHS_A1904) or (EcHS_A3300) or (EcHS_A2941)

6. xanthine dehydrogenase
   hypoxanthine + H2O + NAD+ ⇌ 6,8-dihydroxypurine + NADH + H+  (cytosol)
   Genes: (EcHS_A3028) or (EcHS_A3027) or (EcHS_A3026)

7. xanthine dehydrogenase
   6,8-dihydroxypurine + H2O + NAD+ → urate + NADH + H+  (cytosol)
   Genes: (EcHS_A3028) or (EcHS_A3027) or (EcHS_A3026)

8. xanthine dehydrogenase
   purine + H2O + NAD+ → 8-hydroxypurine + NADH + H+  (cytosol)
   Genes: (EcHS_A3028) or (EcHS_A3027) or (EcHS_A3026)

9. formate dehydrogenase-O, major subunit
   formate + NAD+ ⇌ CO2 + NADH  (cytosol)
   Genes: (EcHS_A4122) or (EcHS_A1557) or (EcHS_A4324)

10. formyltetrahydrofolate deformylase
   an N10-formyltetrahydrofolate + H2O → a tetrahydrofolate + formate + H+  (cytosol)
   Genes: EcHS_A1340

11. serine hydroxymethyltransferase
   L-serine + a tetrahydrofolate ⇌ a 5,10-methylenetetrahydrofolate + glycine + H2O  (cytosol)
   Genes: EcHS_A2704

12. bifunctional protein FolD [includes: methylenetetrahydrofolat dehydrogenase; methenyltetrahydrofolate cyclohydrolase]
   a 5,10-methylenetetrahydrofolate + NADP+ ⇌ a 5,10-methenyltetrahydrofolate + NADPH  (cytosol)
   Genes: EcHS_A0603

13. bifunctional protein FolD [includes: methylenetetrahydrofolat dehydrogenase; methenyltetrahydrofolate cyclohydrolase]
   a 5,10-methenyltetrahydrofolate + H2O ⇌ an N10-formyltetrahydrofolate + H+  (cytosol)
   Genes: EcHS_A0603

Genes: EcHS_A4122, EcHS_A1557, EcHS_A4324, EcHS_A3303, EcHS_A2446, EcHS_A1340, EcHS_A2704, EcHS_A3043, EcHS_A0603, EcHS_A2447, EcHS_A1904, EcHS_A3300, EcHS_A2941, EcHS_A3028, EcHS_A3027, EcHS_A3026